Cardiolipin Biosynthesis CL(a-13:0/i-22:0/i-20:0/i-18:0) (SMP0048740, PW049648)

Organism: Homo sapiens
Category: Disease

Summary
Cardiolipin (CL) is an important component of the inner mitochondrial membrane where it constitutes about 20% of the total lipid composition. It is essential for the optimal function of numerous enzymes that are involved in mitochondrial energy metabolism. (Wikipedia) Cardiolipin biosynthesis occurs mainly in the mitochondria, but there also exists an alternative synthesis route for CDP-diacylglycerol that takes place in the endoplasmic reticulum. This second route may supplement this pathway. All membrane-localized enzymes are coloured dark green in the image. First, dihydroxyacetone phosphate (or glycerone phosphate) from glycolysis is used by the cytosolic enzyme glycerol-3-phosphate dehydrogenase [NAD(+)] to synthesize sn-glycerol 3-phosphate. Second, the mitochondrial outer membrane enzyme glycerol-3-phosphate acyltransferase esterifies an acyl-group to the sn-1 position of sn-glycerol 3-phosphate to form 1-acyl-sn-glycerol 3-phosphate (lysophosphatidic acid or LPA). Third, the enzyme 1-acyl-sn-glycerol-3-phosphate acyltransferase converts LPA into phosphatidic acid (PA or 1,2-diacyl-sn-glycerol 3-phosphate) by esterifying an acyl-group to the sn-2 position of the glycerol backbone. PA is then transferred to the inner mitochondrial membrane to continue cardiolipin synthesis. Fourth, magnesium-dependent phosphatidate cytidylyltransferase catalyzes the conversion of PA into CDP-diacylglycerol. Fifth, CDP-diacylglycerol--glycerol-3-phosphate 3-phosphatidyltransferase synthesizes phosphatidylglycerophosphate (PGP). Sixth, phosphatidylglycerophosphatase and protein-tyrosine phosphatase dephosphorylates PGP to form phosphatidylglycerol (PG). Last, cardiolipin synthase catalyzes the synthesis of cardiolipin by transferring a phosphatidyl group from a second CDP-diacylglycerol to PG. It requires a divalent metal cation cofactor. Newly synthesized cardiolipins undergo remodeling, a process carried out by the enzyme tafazzin. A mutated tafazzin gene disrupts this post-synthetic remodeling and causes Barth syndrome (BTHS), an X-linked human disease (PMID: 16973164). BTHS patients seem to lack acyl specificity and consequently, many potential cardiolipin species can exist (PMID: 16226238).

Proteins
Phosphatidate cytidylyltransferase 2 (CDS2, O95674); Cardiolipin synthase (CRLS1, Q9UJA2); CDP-diacylglycerol--glycerol-3-phosphate 3-phosphatidyltransferase, mitochondrial (PGS1, Q32NB8); Glycerol-3-phosphate acyltransferase 1, mitochondrial (GPAM, Q9HCL2); Glycerol-3-phosphate dehydrogenase [NAD(+)], cytoplasmic (GPD1, P21695); Phosphatidylglycerophosphatase and protein-tyrosine phosphatase 1 (PTPMT1, Q8WUK0); 1-acyl-sn-glycerol-3-phosphate acyltransferase epsilon (AGPAT5, Q9NUQ2)

Metabolites
Anteisotridecanoyl-CoA; CDP-DG(a-13:0/i-22:0); CDP-DG(i-20:0/i-18:0); CL(a-13:0/i-22:0/i-20:0/i-18:0); Coenzyme A; Cytidine monophosphate; Cytidine triphosphate; Dihydroxyacetone phosphate; Glycerol 3-phosphate; Hydrogen Ion; Isodocosanoyl-CoA; LPA(a-13:0/0:0); NAD; NADH; PA(a-13:0/i-22:0); PG(a-13:0/i-22:0); PGP(a-13:0/i-22:0); Phosphate; Pyrophosphate; Water

Reactions and transport
1. NADH + Dihydroxyacetone phosphate + Hydrogen Ion => NAD + Glycerol 3-phosphate; catalyst: Glycerol-3-phosphate dehydrogenase [NAD(+)], cytoplasmic (GPD1)
2. Anteisotridecanoyl-CoA + Glycerol 3-phosphate => Coenzyme A + LPA(a-13:0/0:0); catalyst: Glycerol-3-phosphate acyltransferase 1, mitochondrial (GPAM)
3. LPA(a-13:0/0:0) + Isodocosanoyl-CoA => Coenzyme A + PA(a-13:0/i-22:0); catalyst: 1-acyl-sn-glycerol-3-phosphate acyltransferase epsilon (AGPAT5)
4. Cytidine triphosphate + PA(a-13:0/i-22:0) => CDP-DG(a-13:0/i-22:0) + Pyrophosphate; catalyst: Phosphatidate cytidylyltransferase 2 (CDS2); EC 2.7.7.41
5. CDP-DG(a-13:0/i-22:0) + Glycerol 3-phosphate => PGP(a-13:0/i-22:0) + Cytidine monophosphate; catalyst: CDP-diacylglycerol--glycerol-3-phosphate 3-phosphatidyltransferase, mitochondrial (PGS1); EC 2.7.8.5
6. PGP(a-13:0/i-22:0) + Water => PG(a-13:0/i-22:0) + Phosphate; catalyst: Phosphatidylglycerophosphatase and protein-tyrosine phosphatase 1 (PTPMT1)
7. CDP-DG(i-20:0/i-18:0) + PG(a-13:0/i-22:0) => Cytidine monophosphate + CL(a-13:0/i-22:0/i-20:0/i-18:0); catalyst: Cardiolipin synthase (CRLS1)

Linked pathways
Glycolysis via Dihydroxyacetone phosphate

References
PMID 16678169, PMID 21173190, PMID 22409430, PMID 18238778, PMID 16460752, PMID 24549054, PMID 7772607, PMID 14702039, PMID 17974005